Valine, leucine and isoleucine degradation in Lactobacillus helveticus
Subsystem of Lactobacillus helveticus CIRM-BIA 951 (Tjmoutinho/Lactobacillus), a genome-scale metabolic model of Lactobacillus helveticus. It holds 6 reactions and 2 genes.
The model file names no subsystems; reactions are grouped by the subsystem or pathway that their identifiers have in BiGG, VMH, KEGG or MetaCyc, so a group may be only a fragment of its pathway.

- 2-Oxoglutarate + L-Isoleucine <-> L-Glutamate + 3MOP in the cytosol. L-Isoleucine:2-oxoglutarate aminotransferase (EC 2.6.1.42), encoded by 1226334_._3_._peg_._2058.
- 2-Oxoglutarate + L-Valine <-> L-Glutamate + 3-Methyl-2-oxobutanoate in the cytosol. L-Valine:2-oxoglutarate aminotransferase (EC 2.6.1.42, 2.6.1.6), encoded by 1226334_._3_._peg_._2058.
- 2-Oxoglutarate + L-Leucine <-> L-Glutamate + 4MOP in the cytosol. L-Leucine:2-oxoglutarate aminotransferase (EC 2.6.1.42, 2.6.1.6, 2.6.1.67), encoded by 1226334_._3_._peg_._2058.
- Acetyl-CoA + Propionyl-CoA <-> CoA + 2-Methylacetoacetyl-CoA in the cytosol. acetyl-CoA:propanoyl-CoA 2-C-acetyltransferase (EC 2.3.1.16, 2.3.1.9), encoded by 1226334_._3_._peg_._966.
- NADH + H+ + 2-Methylacetoacetyl-CoA -> NAD + 2-methyl-3-hydroxy-butyryl-CoA in the cytosol. (2S,3S)-3-hydroxy-2-methylbutanoyl-CoA:NAD+ oxidoreductase (EC 1.1.1.178, 1.1.1.35), no gene assigned.
- 2-methyl-3-hydroxy-butyryl-CoA -> H2O + Tiglyl-CoA in the cytosol. (2S,3S)-3-Hydroxy-2-methylbutanoyl-CoA hydro-liase (EC 4.2.1.17), no gene assigned.

Genes: 1226334_._3_._peg_._2058, 1226334_._3_._peg_._966